Pantothenate and CoA biosynthesis in Lawsonia intracellularis N343
Subsystem of Path2Models BMID000000142106, a genome-scale metabolic model of Lawsonia intracellularis N343. It holds 12 reactions and 8 genes.
The model assigns no subsystems; reactions are grouped by the KEGG pathway of their KEGG reaction, so a group may be only a fragment of its pathway. Arrows are two-way because the pipeline did not curate directions.

1. L-Valine:2-oxoglutarate aminotransferase, EC 2.6.1.42, 2.6.1.6
   3-methyl-2-oxobutanoate + L-glutamate ⇌ L-valine zwitterion + 2-oxoglutarate  (intracellular)
   Genes: LAW_RS04985 or LAW_RS05195

2. pyruvate:pyruvate acetaldehydetransferase (decarboxylating), EC 2.2.1.6, 4.1.3.18
   H(+) + 2 pyruvate ⇌ CO(2) + 2-acetyllactate  (intracellular)
   Genes: LAW_RS00585

3. N-[(R)-4'-Phosphopantothenoyl]-L-cysteine carboxy-lyase, EC 4.1.1.36
   H(+) + N-[(R)-4-phosphonatopantothenoyl]-L-cysteinate ⇌ CO(2) + D-pantetheine 4'-phosphate  (intracellular)
   Genes: coaBC

4. L-aspartate 1-carboxy-lyase (beta-alanine-forming), EC 4.1.1.11, 4.1.1.15
   H(+) + L-aspartate(1-) ⇌ CO(2) + beta-alanine zwitterion  (intracellular)
   Genes: gad

5. ATP:pantothenate 4'-phosphotransferase, EC 2.7.1.33, 2.7.1.34
   H(+) + D-pantetheine 4'-phosphate + ADP ⇌ pantetheine + ATP  (intracellular)
   Genes: LAW_RS00505

6. ATP:pantetheine-4'-phosphate adenylyltransferase, EC 2.7.7.3
   H(+) + ATP + D-pantetheine 4'-phosphate ⇌ diphosphate(3-) + 3'-dephospho-CoA(2-)  (intracellular)
   Genes: coaD

7. Dephospho-CoA nucleotidohydrolase, EC 3.6.1.9
   H2O + 3'-dephospho-CoA(2-) ⇌ 2 H(+) + AMP + D-pantetheine 4'-phosphate  (intracellular)
   Genes: coaD

8. (R)-4'-Phosphopantothenate:L-cysteine ligase, EC 6.3.2.5
   H(+) + diphosphate(3-) + AMP + N-[(R)-4-phosphonatopantothenoyl]-L-cysteinate ⇌ ATP + (R)-4'-phosphopantothenate + L-cysteine zwitterion  (intracellular)
   Genes: coaBC

9. (R)-4'-Phosphopantothenate:L-cysteine ligase, EC 6.3.2.5
   (R)-4'-phosphopantothenate + L-cysteine zwitterion + CTP(3-) ⇌ H(+) + diphosphate(3-) + CMP + N-[(R)-4-phosphonatopantothenoyl]-L-cysteinate  (intracellular)
   Genes: coaBC

10. ATP:pantothenate 4'-phosphotransferase, EC 2.7.1.33
   H(+) + N-[(R)-4-phosphonatopantothenoyl]-L-cysteinate + ADP ⇌ ATP + N-[(R)-pantothenoyl]-L-cysteinate  (intracellular)
   Genes: LAW_RS00505

11. ATP:pantothenate 4'-phosphotransferase, EC 2.7.1.33
   H(+) + (R)-4'-phosphopantothenate + ADP ⇌ ATP + (R)-pantothenate  (intracellular)
   Genes: LAW_RS00505

12. CoA:apo-[acyl-carrier-protein] pantetheinephosphotransferase, EC 2.7.8.-, 2.7.8.7
   CoA + apo-[acyl-carrier protein] ⇌ adenosine 3',5'-bisphosphate + holo-[acyl-carrier protein]  (intracellular)
   Genes: acpS

Genes: LAW_RS04985, LAW_RS05195, LAW_RS00585, acpS, LAW_RS00505, coaBC, coaD, gad